One subsystem of Coprosoma_intestinipullorum_corn_gapFilled_adapted (ParkinsonLab/Chicken_microbiome), a genome-scale metabolic model of an organism or community that the file does not name: 5 reactions and 1 gene.

- Glucose-1-phosphate <-> D-glucose-6-phosphate in the cytosol. alpha-D-Glucose 1-phosphate 1,6-phosphomutase (EC 5.4.2.2, 2.7.5.1), encoded by k141_175_2373_3698.
- Ribose 1-phosphate <-> ribose-5-phosphate in the cytosol. D-Ribose 1,5-phosphomutase (EC 5.4.2.2, 2.7.5.1), encoded by k141_175_2373_3698.
- alpha-D-Hexose 1-phosphate <-> alpha-D-Hexose 6-phosphate in the cytosol. alpha-D-Hexose 1-phosphate 1,6-phosphomutase (EC 5.4.2.2, 2.7.5.1), encoded by k141_175_2373_3698.
- Glucose-1-phosphate <-> beta-D-Glucose 6-phosphate in the cytosol. alpha-D-glucose 1,6-phosphomutase (EC 5.4.2.2, 2.7.5.1), encoded by k141_175_2373_3698.
- Ribose 1-phosphate <-> alpha-D-Ribose 5-phosphate in the cytosol. D-Ribose 1,5-phosphomutase (EC 5.4.2.2, 2.7.5.1), encoded by k141_175_2373_3698.

Subsystem: glucose and glucose-1-phosphate degradation